Exchange and demand reactions in Bacillus clausii KSM K16
Subsystem of EMBL GEMs Bacillus clausii KSM K16, a genome-scale metabolic model of Bacillus clausii KSM K16. It holds 192 reactions.

Boundary reactions, extracellular space, both ways: D-Glucose; H2O; 1,4-alpha-D-glucan; H+; 2 Hydroxymethyl phenol; 2-Phosphoglycolate; L-Leucine; 3-Methylbutanoic acid; 3-Oxoadipate; L-alanine-D-glutamate-meso-2,6-diaminoheptanedioate; 4-Hydroxybenzaldehyde; 4-Hydroxybenzoate; L-Alanine; Chloride; L-alanine-D-glutamate-meso-2,6-diaminoheptanedioate-D-alanine; 5-Methylthio-D-ribose; L-Arabinose; L Arabinitol; Acetoacetate; Acetaldehyde; N-Acetyl-D-glucosamine; Acetate; Choline; N-Acetylneuraminate; Phosphate; Ammonium; Agmatine; 2-Oxoglutarate; L-Malate; D-Alanyl-D-alanine; L-Cysteine; D-Alanine; L-Glutamine; Glycine; L-Serine; L-Arginine; Cys-Gly; Maltose; N-Acetyl-D-glucosamine(anhydrous)N-Acetylmuramic acid; D Arabinose; Fe3+; Arbutin; L-Lysine; Ornithine; L-Aspartate; L-Phenylalanine; Potassium; L-Proline; Cellobiose; Methanol; Alpha Methyl D glucoside; Beta Methylglucoside; R R 2 3 Butanediol; Butanesulfonate; Butanesulfonate; Butyrate (n-C4:0); Benzaldehyde; Benzoate; Calcium; 1,5-Diaminopentane; Cellulose (n=6 repeating units); Citrate; Magnesium; Mn2+; Co2+; Zinc; Succinate; CO2; L-Carnitine; Cytosine; Cu2+; Cu+; O2; L-Glutamate; Cytidine; Diacetyl; Decanoate (n-C10:0); Deoxycytidine; 2-Dehydro-3-deoxy-D-gluconate; D-Lactate; Deoxyribose; D-Serine; Ethanolamine; Ethanesulfonate; Ethanesulfonate; Ethanol; H2; Fe2+; Enterochelin; Fe-enterobactin; D-Fructose; Fumarate; D-Galactose; L-Galactonate; Galactitol; Reduced glutathione; D-Gluconate; D Gluconate; D-Glucuronate; Glycerol 3-phosphate; D-Glyceraldehyde; Glycine betaine; Glycerol; Oxidized glutathione; Hydrogen peroxide; Guanine; Hydrogen sulfide; Hexanesulfonate; L-Histidine; 4-Hydroxyphenylacetate; Hydroquinone; Hypoxanthine; Taurine; Isocitrate; L-Isoleucine; Myo-Inositol; Isethionic acid; Isethionate; Alpha L Arabinan; Lactose; L-Lactate; Laminaribiose; Laminarin (n=30 repeat units, beta -1,3 glc); D-Malate; D-Mannose; Two linked disacharide pentapeptide murein units (uncrosslinked, middle of chain); Two disacharide linked murein units, pentapeptide crosslinked tetrapeptide (A2pm->D-ala) (middle of chain); Two disacharide linked murein units, pentapeptide corsslinked tripeptide (A2pm->A2pm) (middle of chain); Three linked disacharide pentapeptide murein units (uncrosslinked, middle of chain); Three disacharide linked murein units (pentapeptide crosslinked tetrapeptide (A2pm->D-ala) tetrapeptide corsslinked tetrapeptide (A2pm->D-ala)) (middle of chain); Two disacharide linked murein units, tetrapeptide corsslinked tetrapeptide (A2pm->D-ala) (middle of chain); Three disacharide linked murein units (tetrapeptide crosslinked tetrapeptide (A2pm->D-ala) & tetrapeptide corsslinked tetrapeptide (A2pm->D-ala)) (middle of chain); Two linked disacharide pentapeptide and tetrapeptide murein units (uncrosslinked, middle of chain); Two linked disacharide tetrapeptide murein units (uncrosslinked, middle of chain); Two linked disacharide tetrapeptide and tripeptide murein units (uncrosslinked, middle of chain); Two linked disacharide pentapeptide and tripeptide murein units (uncrosslinked, middle of chain); Melibiose; L-Methionine; L Methionine S oxide; L methionine R oxide; D-Mannitol; Molybdate; Undecaprenyl-diphospho-N-acetylmuramoyl-(N-acetylglucosamine)-L-ala-D-glu-meso-2,6-diaminopimeloyl-D-ala-D-ala; Undecaprenyl diphosphate; Methanesulfonate; Nitrite; Nitrate; Nitric oxide; Uridine; Undecaprenyl diphosphate galactose-rhamnose-mannose-abequose-acetyl.
Boundary reactions, extracellular space, both ways: Octanoate (n-C8:0); (R)-Pantothenate; Propionate (n-C3:0); L-Prolinylglycine; Putrescine; Pyridoxine; Pyruvate; Sulfate; L-Tryptophan; L-Tyrosine; L-Valine; Raffinose; Spermidine; Urea; D-Ribose; L-Rhamnose; Salicin; D-Sorbitol; Sulfite; Sulfur; Sucrose; Sulfoacetate; Sulfoacetate; L-tartrate; Thiamin; Thymidine; Trimethylamine; Trimethylamine N-oxide; Toluene; Trehalose; Thiosulfate; Uracil; Xylan (4 backbone units, 1 glcur side chain); D-Xylose; L-Xylulose.
Boundary reactions, cytosol, leaves the system: 2-Octaprenyl-6-hydroxyphenol; P-Cresol; 5'-deoxyribose; Bis-molybdopterin guanine dinucleotide; Heme O; (2R,4S)-2-methyl-2,3,3,4-tetrahydroxytetrahydrofuran; Siroheme.